One subsystem of nodulatedPlant (diCenzo-Lab/011_2023_Soybean_FBA), a genome-scale metabolic model of an organism or community that the file does not name: 9 reactions and 17 genes.
The model file names no subsystems; reactions are grouped by the subsystem or pathway that their identifiers have in BiGG, VMH, KEGG or MetaCyc, so a group may be only a fragment of its pathway.

- Bacteroid_accoa + Bacteroid_hom__L → Bacteroid_achms + Bacteroid_coa in the cytosol. Bacteroid_HSAT, encoded by Bacteroid_bll7862 or Bacteroid_blr1399 or Bacteroid_blr6677.
- Bacteroid_accoa + Bacteroid_ser__L ⇌ Bacteroid_acser + Bacteroid_coa in the cytosol. Bacteroid_SERATi, encoded by Bacteroid_bll5586 or Bacteroid_bll7158 or Bacteroid_blr2371.
- Bacteroid_acser + Bacteroid_h2s → Bacteroid_ac + Bacteroid_cys__L + Bacteroid_h in the cytosol. Bacteroid_CYSS, encoded by Bacteroid_bll0236 or Bacteroid_bll4453 or Bacteroid_bll4682.
- Bacteroid_atp + Bacteroid_h + Bacteroid_so4 → Bacteroid_aps + Bacteroid_ppi in the cytosol. Bacteroid_SADT, encoded by Bacteroid_bll1475 and Bacteroid_bll1476.
- Bacteroid_aps + Bacteroid_atp → Bacteroid_adp + Bacteroid_h + Bacteroid_paps in the cytosol. Bacteroid_ADSK, encoded by Bacteroid_bll1475.
- 5 Bacteroid_h + 3 Bacteroid_nadph + Bacteroid_so3 ⇌ 3 Bacteroid_h2o + Bacteroid_h2s + 3 Bacteroid_nadp in the cytosol. Bacteroid_SULR, encoded by (Bacteroid_bll4570 or Bacteroid_bll7967) and Bacteroid_blr1479.
- Bacteroid_h2o + Bacteroid_pap → Bacteroid_amp + Bacteroid_pi in the cytosol. Bacteroid_BPNT, no gene assigned.
- Bacteroid_paps + Bacteroid_trdrd → 2 Bacteroid_h + Bacteroid_pap + Bacteroid_so3 + Bacteroid_trdox in the cytosol. Bacteroid_PASR, encoded by Bacteroid_blr1481.
- Bacteroid_hom__L + Bacteroid_succoa → Bacteroid_coa + Bacteroid_suchms in the cytosol. Bacteroid_HSST, encoded by Bacteroid_bll0244 or Bacteroid_bll6280.

Subsystem: bja00920